# De Novo Triacylglycerol Biosynthesis TG(20:4(5Z,8Z,11Z,14Z)/20:4(8Z,11Z,14Z,17Z)/22:2(13Z,16Z)) (SMP0076803, PW077819)

Organism: Bos taurus
Category: Metabolic

## Description
A triglyceride (TG, triacylglycerol, TAG, or triacylglyceride) is an ester derived from glycerol and three fatty acids. Triglycerides are the main constituents of body fat in humans and other animals, as well as vegetable fat. They are also present in the blood to enable the bidirectional transference of adipose fat and blood glucose from the liver, and are a major component of human skin oils (Wikipedia). De novo biosynthesis of triglycerides is also known as the phosphatidic acid pathway, and it is mainly associated with the liver and adipose tissue. All membrane-localized enzymes are coloured dark green in the image. First, dihydroxyacetone phosphate (or glycerone phosphate) from glycolysis is used by the cytosolic enzyme glycerol-3-phosphate dehydrogenase [NAD(+)] to synthesize sn-glycerol 3-phosphate. Second, the mitochondrial outer membrane enzyme glycerol-3-phosphate acyltransferase esterifies an acyl-group to the sn-1 position of sn-glycerol 3-phosphate to form 1-acyl-sn-glycerol 3-phosphate (lysophosphatidic acid or LPA). The next three steps are localized to the endoplasmic reticulum membrane. The enzyme 1-acyl-sn-glycerol-3-phosphate acyltransferase converts LPA into phosphatidic acid (1,2-diacyl-sn-glycerol 3-phosphate) by esterifying an acyl-group to the sn-2 position of the glycerol backbone. Next, magnesium-dependent phosphatidate phosphatase catalyzes the conversion of phosphatidic acid into diacylglycerol. Last, the enzyme diacylglycerol O-acyltransferase synthesizes triacylglycerol from diacylglycerol and a fatty acyl-CoA.

## Proteins
Glycerol-3-phosphate dehydrogenase [NAD(+)], cytoplasmic (GPD1, Q5EA88); Dihydroxyacetone phosphate acyltransferase (GNPAT, A4IF87); Lipin 1 (LPIN1, E1BPE8); Diacylglycerol O-acyltransferase 1 (DGAT1, Q8MK44); 1-acyl-sn-glycerol-3-phosphate acyltransferase alpha (AGPAT1, Q95JH2)

## Metabolites
Arachidonyl-CoA; Coenzyme A; DG(20:4(5Z,8Z,11Z,14Z)/20:4(8Z,11Z,14Z,17Z)/0:0); Dihydroxyacetone phosphate; Docosadienoyl-CoA; Eicosatetraenoyl-CoA; Glycerol 3-phosphate; Hydrogen Ion; LPA(20:4(5Z,8Z,11Z,14Z)/0:0); NAD; NADH; PA(20:4(5Z,8Z,11Z,14Z)/20:4(8Z,11Z,14Z,17Z)); Phosphate; TG(20:4(5Z,8Z,11Z,14Z)/20:4(8Z,11Z,14Z,17Z)/22:2(13Z,16Z)); Water

## Steps
1. NADH + Dihydroxyacetone phosphate + Hydrogen Ion => NAD + Glycerol 3-phosphate; catalyst: Glycerol-3-phosphate dehydrogenase [NAD(+)], cytoplasmic (GPD1)
2. Arachidonyl-CoA + Glycerol 3-phosphate => Coenzyme A + LPA(20:4(5Z,8Z,11Z,14Z)/0:0); catalyst: Dihydroxyacetone phosphate acyltransferase (GNPAT)
3. Transport: LPA(20:4(5Z,8Z,11Z,14Z)/0:0) [Mitochondrial Outer Membrane] => LPA(20:4(5Z,8Z,11Z,14Z)/0:0) [Endoplasmic Reticulum Membrane]
4. LPA(20:4(5Z,8Z,11Z,14Z)/0:0) + Eicosatetraenoyl-CoA => Coenzyme A + PA(20:4(5Z,8Z,11Z,14Z)/20:4(8Z,11Z,14Z,17Z)); catalyst: 1-acyl-sn-glycerol-3-phosphate acyltransferase alpha (AGPAT1)
5. Water + PA(20:4(5Z,8Z,11Z,14Z)/20:4(8Z,11Z,14Z,17Z)) => DG(20:4(5Z,8Z,11Z,14Z)/20:4(8Z,11Z,14Z,17Z)/0:0) + Phosphate; catalyst: Lipin 1 (LPIN1)
6. DG(20:4(5Z,8Z,11Z,14Z)/20:4(8Z,11Z,14Z,17Z)/0:0) + Docosadienoyl-CoA => Coenzyme A + TG(20:4(5Z,8Z,11Z,14Z)/20:4(8Z,11Z,14Z,17Z)/22:2(13Z,16Z)); catalyst: Diacylglycerol O-acyltransferase 1 (DGAT1)

## Linked pathways
Glycolysis via Dihydroxyacetone phosphate